Unassigned in Escherichia coli KTE142
Subsystem of AGORA2 Escherichia coli KTE142, a genome-scale metabolic model of Escherichia coli KTE142, version 2.01. It holds 5 reactions and 8 genes.

1. Propanoate:CoA ligase (AMP-forming) irreversible
   ATP + H+ + Propionate → Propinol adenylate + Diphosphate  (cytosol)
   Genes: WP_000078239.1 or A1YU_RS04545

2. Propinol Adenylate:Coa Ligase (AMP-Forming) Ec:6.2.1.17 Ec:6.2.1.1
   Propinol adenylate + CoA ⇌ AMP + H+ + Propanoyl-CoA  (cytosol)
   Genes: A1YU_RS04545 or WP_000078239.1

3. ATP:(R)-Glycerate 3-Phosphotransferase Ec:2.7.1.31
   ATP + D-glycerate → 3-Phospho-D-glycerate + ADP + H+  (cytosol)
   Genes: (A1YU_RS00390 or WP_001299453.1) or (A1YU_RS17040 or WP_000789759.1 or A1YU_RS12910)

4. Isocitrate:NADP+ Oxidoreductase (Decarboxylating) Ec:1.1.1.42
   Isocitrate + NADP+ ⇌ oxalatosuccinate(3-) + H+ + NADPH  (cytosol)
   Genes: A1YU_RS19410

5. Oxalosuccinate:NADP+ Oxidoreductase (Decarboxylating) Ec:1.1.1.42
   oxalatosuccinate(3-) + H+ → 2-Oxoglutarate + CO2  (cytosol)
   Genes: A1YU_RS19410

Genes: A1YU_RS19410, A1YU_RS04545, WP_000078239.1, A1YU_RS00390, WP_001299453.1, A1YU_RS17040, WP_000789759.1, A1YU_RS12910